iMM904 (cselig/COBRApy_tools): Pentose Phosphate Pathway
Organism: Saccharomyces cerevisiae S288C
13 reactions and 16 genes.

- ATP + Deoxyribose → 2 Deoxy D ribose 5 phosphate + ADP + H in the cytosol. Deoxyribokinase (EC 2.7.1.15), encoded by RBK1 [YCR036W].
- D Glucose 6 phosphate + NADP+ → 6 phospho D glucono 1 5 lactone + H + Nicotinamide adenine dinucleotide phosphate reduced in the endoplasmic_Reticulum. glucose 6 phosphate dehydrogenase endoplasmic reticulum (EC 1.1.1.363, 1.1.1.49), no gene assigned.
- D Glucose 1 phosphate ⇌ D Glucose 6 phosphate in the cytosol. phosphoglucomutase (EC 5.4.2.2), encoded by PGM1 [YKL127W] or PGM2 [YMR105C].
- D Glucose 6 phosphate + NADP+ → 6 phospho D glucono 1 5 lactone + H + Nicotinamide adenine dinucleotide phosphate reduced in the cytosol. glucose 6 phosphate dehydrogenase (EC 1.1.1.49), encoded by ZWF1 [YNL241C].
- 6 phospho D glucono 1 5 lactone + H2O → 6 Phospho D gluconate + H in the cytosol. 6 phosphogluconolactonase (EC 3.1.1.31), encoded by SOL1 [YNR034W] or SOL3 [YHR163W] or SOL4 [YGR248W] or SOL2 [YCR073W-A].
- 6 Phospho D gluconate + NADP+ → CO2 + Nicotinamide adenine dinucleotide phosphate reduced + D Ribulose 5 phosphate in the cytosol. phosphogluconate dehydrogenase (EC 1.1.1.44), encoded by GND2 [YGR256W] or GND1 [YHR183W].
- D Ribulose 5 phosphate ⇌ D Xylulose 5 phosphate in the cytosol. ribulose 5 phosphate 3 epimerase (EC 5.1.3.1), encoded by RPE1 [YJL121C].
- alpha D Ribose 5 phosphate + D Xylulose 5 phosphate ⇌ Glyceraldehyde 3 phosphate + Sedoheptulose 7 phosphate in the cytosol. transketolase (EC 2.2.1.1), encoded by TKL2 [YBR117C] or TKL1 [YPR074C].
- Glyceraldehyde 3 phosphate + Sedoheptulose 7 phosphate ⇌ D Erythrose 4 phosphate + D Fructose 6 phosphate in the cytosol. transaldolase (EC 2.2.1.2), encoded by TAL1 [YLR354C] or NQM1 [YGR043C].
- D Erythrose 4 phosphate + D Xylulose 5 phosphate ⇌ D Fructose 6 phosphate + Glyceraldehyde 3 phosphate in the cytosol. transketolase (EC 2.2.1.1), encoded by TKL1 [YPR074C] or TKL2 [YBR117C].
- alpha D Ribose 5 phosphate ⇌ D Ribulose 5 phosphate in the cytosol. ribose 5 phosphate isomerase (EC 5.3.1.6), encoded by RKI1 [YOR095C].
- alpha D Ribose 1 phosphate ⇌ alpha D Ribose 5 phosphate in the cytosol. phosphopentomutase (EC 5.4.2.7), encoded by PGM1 [YKL127W] or PGM2 [YMR105C].
- ATP + D Ribose → ADP + H + alpha D Ribose 5 phosphate in the cytosol. ribokinase (EC 2.7.1.15), encoded by RBK1 [YCR036W].